1196180.3 (emmamglass/PATHGENN): Phenylalanine metabolism
Organism: Listeria monocytogenes serotype 1/2a str. 02-5993
15 reactions and 20 genes.
The model file names no subsystems; reactions are grouped by the subsystem or pathway that their identifiers have in BiGG, VMH, KEGG or MetaCyc, so a group may be only a fragment of its pathway.
Gene identifiers with a prefix, such as tep:TepRe1_1798, appear to be sequence matches in KEGG and can belong to other species.

reaction | equation | compartment | EC | gene rule | PMID
rxn01610_c: Phenylpropanoate:NAD+ delta2-oxidoreductase | (E)-Cinnamate + NADH + H+ ⇌ Phenylpropanoate + NAD | cytosol | 1.3.1.31 | tep:TepRe1_1798 or amo:Anamo_0184 | -
rxn37816_c: 2,3-Dehydroadipyl-Coa Hydratase | (3S)-3-Hydroxyadipyl-CoA ⇌ 5-Carboxy-2-pentenoyl-CoA + H2O | cytosol | 4.2.1.17 | dex:HWD60_13890 | -
rxn01037_c: N-Benzoylglycine amidohydrolase | Hippurate + H2O ⇌ Glycine + Benzoate | cytosol | 3.5.1.32 | pao:Pat9b_5808 or alf:CFBP5473_01415 | -
rxn32711_c: Acetaldehyde Dehydrogenase (Acetylating) | NAD + CoA + Acetaldehyde ⇌ NADH + Acetyl-CoA + H+ | cytosol | 1.2.1.10 | lmo:lmo1634 or lmn:LM5578_1252 | -
rxn00598_c: Succinyl-CoA:acetyl-CoA C-acyltransferase | Acetyl-CoA + Succinyl-CoA ⇌ 3-Oxoadipyl-CoA + CoA | cytosol | 2.3.1.-, 2.3.1.16, 2.3.1.174 | - | -
rxn04750_c: (S)-3-hydroxyacyl-CoA:NAD+ oxidoreductase | (3S)-3-Hydroxyadipyl-CoA + NAD ⇌ NADH + H+ + 3-Oxoadipyl-CoA | cytosol | 1.1.1.157, 1.1.1.35 | - | -
rxn33688_c: Caffeoyl-CoA O-methyltransferase | Caffeoyl-CoA + S-Adenosyl-L-methionine ⇌ Feruloyl-CoA + S-Adenosyl-homocysteine + H+ | cytosol | 2.1.1.104 | bce:BC4378 | -
rxn00540_c: 4-Hydroxy-2-Oxopentanoate Pyruvate-Lyase (Acetaldehyde-Forming) | Pyruvate + Acetaldehyde ⇌ 4-Hydroxy-2-oxovalerate | cytosol | 4.1.3.39 | - | -
rxn38254_c: Phenylalanine Transaminase | Phenylpyruvate + L-Glutamate ⇌ L-Phenylalanine + 2-Oxoglutarate | cytosol | 2.6.1.1, 2.6.1.5, 2.6.1.57 | lmn:LM5578_2098 or mdv:C5Q96_00430 or pfu:PF0522 or lmn:LM5578_2126 | -
rxn01156_c: D-Phenylalanine:2-oxoglutarate aminotransferase | D-Phenylalanine + 2-Oxoglutarate ⇌ Phenylpyruvate + D-Glutamate | cytosol | 2.6.1.21 | lmn:LM5578_1766 | -
rxn00489_c: L-Phenylalanine:oxygen 2-oxidoreductase (decarboxylating) | O2 + L-Phenylalanine → 2-Phenylacetamide + H2O + CO2 | cytosol | 1.11.1.21, 1.11.1.7, 1.13.12.9 | - | -
rxn32389_c: 2-phenylacetamide amidohydrolase | 2-Phenylacetamide + H2O + H+ ⇌ PACT + NH3 | cytosol | 3.5.1.4 | lmn:LM5578_0257 or lagg:B0E33_10030 or fbt:D770_25305 or lmn:LM5578_0928 | -
rxn30045_c: Phenylacetate-Coa Ligase | ATP + CoA + PACT → Phenylacetyl-CoA + PPi + AMP + 2 H+ | cytosol | 6.2.1.30 | dalk:DSCA_28400 or dba:Dbac_1405 | -
rxn04999_c: phenylacetyl-CoA:quinone oxidoreductase | 2 Chinone + H2O + Phenylacetyl-CoA ⇌ Phenylglyoxylyl-CoA + 2 Quinol | cytosol | 1.17.5.1 | aza:AZKH_2905 | -
rxn05047_c: phenylglyoxylyl-CoA hydrolase | H2O + Phenylglyoxylyl-CoA → Benzoylformate + CoA + H+ | cytosol | 3.1.2.25 | aza:AZKH_2905 | -